One subsystem of SRR9219898.asm1 (Gibbons-Lab/2021_microbiome_course_data), a genome-scale metabolic model of an organism or community that the file does not name: 285 reactions and 13 genes (part 1 of 2).
The model file names no subsystems; reactions are grouped by the subsystem or pathway that their identifiers have in BiGG, VMH, KEGG or MetaCyc, so a group may be only a fragment of its pathway.

- (R)-Propane-1,2-diol [extracellular space] <=> (R)-Propane-1,2-diol [periplasm]. (R)-Propane-1,2-diol transport via diffusion (extracellular to periplasm), encoded by k141_141_41 or k141_211_22 or k141_23_21 or k141_97_60.
- (S)-Propane-1,2-diol [extracellular space] <=> (S)-Propane-1,2-diol [periplasm]. (S)-Propane-1,2-diol transport via diffusion (extracellular to periplasm), encoded by k141_141_41 or k141_211_22 or k141_23_21 or k141_97_60.
- 2',3'-Cyclic AMP [extracellular space] <=> 2',3'-Cyclic AMP [periplasm]. 23cAMP transport via diffusion (extracellular to periplasm), encoded by k141_141_41 or k141_211_22 or k141_23_21 or k141_63_2 or k141_97_60.
- 2',3'-Cyclic CMP [extracellular space] <=> 2',3'-Cyclic CMP [periplasm]. 23cCMP transport via diffusion (extracellular to periplasm), encoded by k141_141_41 or k141_211_22 or k141_23_21 or k141_63_2 or k141_97_60.
- 2',3'-Cyclic GMP [extracellular space] <=> 2',3'-Cyclic GMP [periplasm]. 23cGMP transport via diffusion (extracellular to periplasm), encoded by k141_141_41 or k141_211_22 or k141_23_21 or k141_63_2 or k141_97_60.
- 2',3'-Cyclic UMP [extracellular space] <=> 2',3'-Cyclic UMP [periplasm]. 23cUMP transport via diffusion (extracellular to periplasm), encoded by k141_141_41 or k141_211_22 or k141_23_21 or k141_63_2 or k141_97_60.
- 2,3-diaminopropionate [extracellular space] <=> 2,3-diaminopropionate [periplasm]. 2,3-diaminopropionate transport via diffusion, encoded by k141_141_41 or k141_211_22 or k141_23_21 or k141_63_2 or k141_97_60.
- Meso-2,6-Diaminoheptanedioate [extracellular space] <=> Meso-2,6-Diaminoheptanedioate [periplasm]. Meso-2,6-Diaminoheptanedioate transport via diffusion (extracellular to periplasm), encoded by k141_141_41 or k141_211_22 or k141_23_21 or k141_63_2 or k141_97_60.
- D-Glycerate 2-phosphate [extracellular space] <=> D-Glycerate 2-phosphate [periplasm]. D Glycerate 2 phosphate transport via diffusion extracellular to periplasm, encoded by k141_141_41 or k141_211_22 or k141_23_21 or k141_97_60.
- 3,4-Dihydroxyphenylacetaldehyde [extracellular space] <=> 3,4-Dihydroxyphenylacetaldehyde [periplasm]. Dihydroxyphenylacetaldehyde transport via diffusion (extracellular to periplasm), encoded by k141_141_41 or k141_211_22 or k141_23_21 or k141_63_2 or k141_97_60.
- 3 AMP [extracellular space] <=> 3 AMP [periplasm]. 3AMP transport via diffusion (extracellular to periplasm), encoded by k141_141_41 or k141_211_22 or k141_23_21 or k141_63_2 or k141_97_60.
- 3 CMP [extracellular space] <=> 3 CMP [periplasm]. 3CMP transport via diffusion (extracellular to periplasm), encoded by k141_141_41 or k141_211_22 or k141_23_21 or k141_63_2 or k141_97_60.
- Guanosine 3 phosphate [extracellular space] <=> Guanosine 3 phosphate [periplasm]. 3GMP transport via diffusion (extracellular to periplasm), encoded by k141_141_41 or k141_211_22 or k141_23_21 or k141_63_2 or k141_97_60.
- L-alanine-D-glutamate-meso-2,6-diaminoheptanedioate [extracellular space] <=> L-alanine-D-glutamate-meso-2,6-diaminoheptanedioate [periplasm]. LalaDgluMdap (tripeptide) transport via diffusion (extracellular to periplasm), encoded by k141_141_41 or k141_211_22 or k141_23_21 or k141_63_2 or k141_97_60.
- 3-Phospho-D-glycerate [extracellular space] <=> 3-Phospho-D-glycerate [periplasm]. 3 Phospho D glycerate transport via diffusion extracellular to periplasm, encoded by k141_141_41 or k141_211_22 or k141_23_21 or k141_97_60.
- 3 UMP [extracellular space] <=> 3 UMP [periplasm]. 3UMP transport via diffusion (extracellular to periplasm), encoded by k141_141_41 or k141_211_22 or k141_23_21 or k141_63_2 or k141_97_60.
- 3 Hydroxyphenylacetic acid C8H8O3 [extracellular space] <=> 3 Hydroxyphenylacetic acid C8H8O3 [periplasm]. 3 hydroxyphenylacetic acid transport via diffusion extracellular to periplasm, encoded by k141_141_41 or k141_211_22 or k141_23_21 or k141_97_60.
- 4-Hydroxyphenylacetaldehyde [extracellular space] <=> 4-Hydroxyphenylacetaldehyde [periplasm]. 4-hydroxyphenylacetaldehyde transport via diffusion (extracellular to periplasm), encoded by k141_141_41 or k141_211_22 or k141_23_21 or k141_63_2 or k141_97_60.
- L-alanine-D-glutamate-meso-2,6-diaminoheptanedioate-D-alanine [extracellular space] <=> L-alanine-D-glutamate-meso-2,6-diaminoheptanedioate-D-alanine [periplasm]. LalaDgluMdapDala (pentapeptide) transport via diffusion (extracellular to periplasm), encoded by k141_141_41 or k141_211_22 or k141_23_21 or k141_63_2 or k141_97_60.
- 4 Hydroxyphenylacetic acid C8H8O3 [extracellular space] <=> 4 Hydroxyphenylacetic acid C8H8O3 [periplasm]. 4 hydroxyphenylacetate transport via diffusion extracellular to periplasm, encoded by k141_141_41 or k141_211_22 or k141_23_21 or k141_97_60.
- 5-Dehydro-D-gluconate [extracellular space] <=> 5-Dehydro-D-gluconate [periplasm]. 5-Dehydro-D-gluconate transport via diffusion (extracellular to periplasm), encoded by k141_141_41 or k141_211_22 or k141_23_21 or k141_63_2 or k141_97_60.
- 5-Methylthio-D-ribose [extracellular space] <=> 5-Methylthio-D-ribose [periplasm]. 5-Methylthio-D-ribose transport via proton diffusion (extracellular to periplasm), encoded by k141_141_41 or k141_211_22 or k141_23_21 or k141_97_60.
- 4-Aminobutanoate [extracellular space] <=> 4-Aminobutanoate [periplasm]. 4-aminobutyrate transport via diffusion (extracellular to periplasm), encoded by k141_141_41 or k141_211_22 or k141_23_21 or k141_63_2 or k141_97_60.
- Acetoacetate [extracellular space] <=> Acetoacetate [periplasm]. Acetoacetate transport via diffusion (extracellular to periplasm), encoded by k141_141_41 or k141_211_22 or k141_23_21 or k141_97_60.
- Acetaldehyde [extracellular space] <=> Acetaldehyde [periplasm]. Acetaldehyde transport via diffusion (extracellular to periplasm), encoded by k141_141_41 or k141_211_22 or k141_23_21 or k141_63_2 or k141_97_60.
- N-Acetyl-D-galactosamine 1-phosphate [extracellular space] <=> N-Acetyl-D-galactosamine 1-phosphate [periplasm]. N-acetyl-D-galactosamine 1-phosphate transport via diffusion (extracellular to periplasm), encoded by k141_141_41 or k141_211_22 or k141_23_21 or k141_63_2 or k141_97_60.
- N-Acetyl-D-galactosamine [extracellular space] <=> N-Acetyl-D-galactosamine [periplasm]. N-acetyl-D-galactosamine transport via diffusion (extracellular to periplasm), encoded by k141_141_41 or k141_211_22 or k141_23_21 or k141_63_2 or k141_97_60.
- N-Acetyl-D-glucosamine 1-phosphate [extracellular space] <=> N-Acetyl-D-glucosamine 1-phosphate [periplasm]. N-acetyl-D-glucosamine 1-phosphate transport via diffusion (extracellular to periplasm), encoded by k141_141_41 or k141_211_22 or k141_23_21 or k141_63_2 or k141_97_60.
- N-Acetyl-D-glucosamine [extracellular space] <=> N-Acetyl-D-glucosamine [periplasm]. N-Acetyl-D-glucosamine transport via diffusion (extracellular to periplasm), encoded by k141_141_41 or k141_211_22 or k141_23_21 or k141_63_2 or k141_97_60.
- N-Acetyl-D-mannosamine [extracellular space] <=> N-Acetyl-D-mannosamine [periplasm]. N-acetyl-D-mannosamine transport via diffusion (extracellular to periplasm), encoded by k141_141_41 or k141_211_22 or k141_23_21 or k141_63_2 or k141_97_60.
- N-Acetylmuramate [extracellular space] => N-Acetylmuramate [periplasm]. N-acetylmuramate transport via diffusion (extracellular to periplasm), encoded by k141_141_41 or k141_211_22 or k141_23_21 or k141_63_2 or k141_97_60.
- Cis-Aconitate [extracellular space] <=> Cis-Aconitate [periplasm]. Cisaconitat transport via diffusion extracellular to periplasm, encoded by k141_141_41 or k141_211_22 or k141_23_21 or k141_97_60.
- O-Acetyl-L-serine [extracellular space] <=> O-Acetyl-L-serine [periplasm]. O-Acetyl-L-serine transport via diffusion (extracellular to periplasm), encoded by k141_141_41 or k141_211_22 or k141_23_21 or k141_63_2 or k141_97_60.
- Acetate [extracellular space] <=> Acetate [periplasm]. Acetate transport via diffusion (extracellular to periplasm), encoded by k141_141_41 or k141_211_22 or k141_23_21 or k141_63_2 or k141_97_60.
- Adenine [extracellular space] <=> Adenine [periplasm]. Adenine transport via diffusion (extracellular to periplasm), encoded by k141_141_41 or k141_211_22 or k141_23_21 or k141_63_2 or k141_97_60.
- 2-Aminoethylphosphonate [extracellular space] <=> 2-Aminoethylphosphonate [periplasm]. AEP transport via diffusion extracellular to periplasm, encoded by k141_141_41 or k141_211_22 or k141_23_21 or k141_97_60.
- Agmatine [extracellular space] <=> Agmatine [periplasm]. Agmatine transport via diffusion (extracellular to periplasm), encoded by k141_141_41 or k141_211_22 or k141_23_21 or k141_63_2 or k141_97_60.
- Aminoimidazole-riboside [extracellular space] <=> Aminoimidazole-riboside [periplasm]. Aminoimidazole riboside transport via diffusion extracellular to periplasm, encoded by k141_141_41 or k141_211_22 or k141_23_21 or k141_97_60.
- 2-Oxoglutarate [extracellular space] <=> 2-Oxoglutarate [periplasm]. Alpha-ketoglutarate transport via diffusion (extracellular to periplasm), encoded by k141_141_41 or k141_211_22 or k141_23_21 or k141_63_2 or k141_97_60.
- D-Alanyl-D-alanine [extracellular space] <=> D-Alanyl-D-alanine [periplasm]. D-alanyl-D-alanine (DalaDala) transport via diffusion (extracellular to periplasm), encoded by k141_141_41 or k141_211_22 or k141_23_21 or k141_63_2 or k141_97_60.
- L-Alanine [extracellular space] <=> L-Alanine [periplasm]. L-alanine transport via diffusion (extracellular to periplasm), encoded by k141_141_41 or k141_211_22 or k141_23_21 or k141_63_2 or k141_97_60.
- Allantoin [extracellular space] <=> Allantoin [periplasm]. Allantoin transport via diffusion (extracellular to periplasm), encoded by k141_141_41 or k141_211_22 or k141_23_21 or k141_97_60.
- D-Allose [extracellular space] <=> D-Allose [periplasm]. Allose transport via diffusion (extracellular to periplasm), encoded by k141_141_41 or k141_211_22 or k141_23_21 or k141_63_2 or k141_97_60.
- AMP [extracellular space] <=> AMP [periplasm]. AMP transport via diffusion (extracellular to periplasm), encoded by k141_141_41 or k141_211_22 or k141_23_21 or k141_63_2 or k141_97_60.
- N-Acetyl-D-glucosamine(anhydrous)N-Acetylmuramic acid [extracellular space] <=> N-Acetyl-D-glucosamine(anhydrous)N-Acetylmuramic acid [periplasm]. GlcNAc-anhMurNAc transport via diffusion (extracellular to periplasm), encoded by k141_141_41 or k141_211_22 or k141_23_21 or k141_63_2 or k141_97_60.
- Arbutin [extracellular space] => Arbutin [periplasm]. Arbutin transport via diffusion (extracellular to periplasm), encoded by k141_141_41 or k141_211_22 or k141_23_21 or k141_97_60.
- L-Arabinose [extracellular space] <=> L-Arabinose [periplasm]. L-arabinose transport via diffusion (extracellular to periplasm), encoded by k141_141_41 or k141_211_22 or k141_23_21 or k141_63_2 or k141_97_60.
- L-Arginine [extracellular space] <=> L-Arginine [periplasm]. L-arginine transport via diffusion (extracellular to periplasm), encoded by k141_141_41 or k141_211_22 or k141_23_21 or k141_63_2 or k141_97_60.
- L-Ascorbate [extracellular space] <=> L-Ascorbate [periplasm]. L-ascorbate transport via diffusion (extracellular to periplasm), encoded by k141_141_41 or k141_211_22 or k141_23_21 or k141_63_2 or k141_97_60.
- L-Asparagine [extracellular space] <=> L-Asparagine [periplasm]. L-asparagine transport via diffusion (extracellular to periplasm), encoded by k141_141_41 or k141_211_22 or k141_23_21 or k141_63_2 or k141_97_60.
- Arsenite [extracellular space] <=> Arsenite [periplasm]. Arsenite transport via diffusion (extracellular to periplasm), encoded by k141_141_41 or k141_211_22 or k141_23_21 or k141_63_2 or k141_97_60.
- L-Aspartate [extracellular space] <=> L-Aspartate [periplasm]. L-aspartate transport via diffusion (extracellular to periplasm), encoded by k141_141_41 or k141_211_22 or k141_23_21 or k141_63_2 or k141_97_60.
- Beta-Alanine [extracellular space] <=> Beta-Alanine [periplasm]. Beta-alanine transport via diffusion (extracellular to periplasm), encoded by k141_141_41 or k141_211_22 or k141_23_21 or k141_63_2 or k141_97_60.
- Butanesulfonate [extracellular space] <=> Butanesulfonate [periplasm]. Butanesulfonate transport via diffusion (extracellular to periplasm), encoded by k141_141_41 or k141_211_22 or k141_23_21 or k141_63_2 or k141_97_60.
- Butyrate (n-C4:0) [extracellular space] <=> Butyrate (n-C4:0) [periplasm]. Butyrate transport via diffusion (extracellular to periplasm), encoded by k141_141_41 or k141_211_22 or k141_23_21 or k141_63_2 or k141_97_60.
- Calcium [extracellular space] <=> Calcium [periplasm]. Calcium (Ca+2) transport via diffusion (extracellular to periplasm) (EC 3.6.3.8), encoded by k141_141_41 or k141_211_22 or k141_23_21 or k141_63_2 or k141_97_60.
- Cadmium [extracellular space] <=> Cadmium [periplasm]. Cadmium (Cd+2) transport via diffusion (extracellular to periplasm), encoded by k141_141_41 or k141_211_22 or k141_23_21 or k141_63_2 or k141_97_60.
- Cys Gly [extracellular space] <=> Cys Gly [periplasm]. L-Cysteinylglycine transport via diffusion (extracellular to periplasm), encoded by k141_141_41 or k141_211_22 or k141_23_21 or k141_63_2 or k141_97_60.
- Choline [extracellular space] <=> Choline [periplasm]. Choline transport via diffusion (extracellular to periplasm), encoded by k141_141_41 or k141_211_22 or k141_23_21 or k141_63_2 or k141_97_60.
- N,N'-diacetylchitobiose [extracellular space] <=> N,N'-diacetylchitobiose [periplasm]. Chitobiose transport via diffusion (extracellular to periplasm), encoded by k141_141_41 or k141_173_22 or k141_211_22 or k141_23_21 or k141_97_60.
- Citrate [extracellular space] <=> Citrate [periplasm]. Citrate transport via diffusion (extracellular to periplasm), encoded by k141_141_41 or k141_211_22 or k141_23_21 or k141_97_60.
- Cellobiose [extracellular space] <=> Cellobiose [periplasm]. Cellobiose transport transport via diffusion extracellular to periplasm, encoded by k141_141_41 or k141_211_22 or k141_23_21 or k141_97_60.
- Chloride [extracellular space] <=> Chloride [periplasm]. Chloride (Cl-1) transport via diffusion (extracellular to periplasm), encoded by k141_141_41 or k141_211_22 or k141_23_21 or k141_63_2 or k141_97_60.
- CMP [extracellular space] <=> CMP [periplasm]. CMP transport via diffusion (extracellular to periplasm), encoded by k141_141_41 or k141_211_22 or k141_23_21 or k141_63_2 or k141_97_60.
- Chloramphenicol [extracellular space] <=> Chloramphenicol [periplasm]. Chloramphenicol transport via diffusion (extracellular to periplasm), encoded by k141_141_41 or k141_211_22 or k141_23_21 or k141_97_60.
- CO2 [extracellular space] <=> CO2 [periplasm]. CO2 transport via diffusion (extracellular to periplasm), encoded by k141_141_41 or k141_211_22 or k141_23_21 or k141_63_2 or k141_97_60 (can also be spontaneous).
- Co2+ [extracellular space] <=> Co2+ [periplasm]. Cobalt (Co+2) transport via diffusion (extracellular to periplasm), encoded by k141_141_41 or k141_211_22 or k141_23_21 or k141_63_2 or k141_97_60.
- L-Carnitine [extracellular space] <=> L-Carnitine [periplasm]. L-carnitine transport via diffusion (extracellular to periplasm), encoded by k141_141_41 or k141_211_22 or k141_23_21 or k141_63_2 or k141_97_60.
- Cytosine [extracellular space] <=> Cytosine [periplasm]. Cytosine transport via diffusion (extracellular to periplasm), encoded by k141_141_41 or k141_211_22 or k141_23_21 or k141_63_2 or k141_97_60.
- Copper [extracellular space] <=> Copper [periplasm]. Copper (Cu+2) transport via diffusion (extracellular to periplasm), encoded by k141_141_41 or k141_211_22 or k141_23_21 or k141_63_2 or k141_97_60.
- Cu+ [extracellular space] <=> Cu+ [periplasm]. Copper (Cu+1) transport via diffusion (extracellular to periplasm), encoded by k141_141_41 or k141_211_22 or k141_23_21 or k141_63_2 or k141_97_60.
- Hydrogen cyanide [extracellular space] <=> Hydrogen cyanide [periplasm]. Cyanide transport via diffusion (extracellular to periplasm), encoded by k141_141_41 or k141_211_22 or k141_23_21 or k141_63_2 or k141_97_60.
- Cyanate [extracellular space] <=> Cyanate [periplasm]. Cyanate transport via diffusion (extracellular to periplasm), encoded by k141_141_41 or k141_211_22 or k141_23_21 or k141_63_2 or k141_97_60.
- D-Cysteine [extracellular space] <=> D-Cysteine [periplasm]. D-cysteine transport via diffusion (extracellular to periplasm), encoded by k141_141_41 or k141_211_22 or k141_23_21 or k141_63_2 or k141_97_60.
- L-Cysteine [extracellular space] <=> L-Cysteine [periplasm]. L-cysteine transport via diffusion (extracellular to periplasm), encoded by k141_141_41 or k141_211_22 or k141_23_21 or k141_63_2 or k141_97_60.
- Cytidine [extracellular space] <=> Cytidine [periplasm]. Cytidine transport via diffusion (extracellular to periplasm), encoded by k141_141_41 or k141_211_22 or k141_23_21 or k141_63_2 or k141_97_60.
- D-Alanine [extracellular space] <=> D-Alanine [periplasm]. D-Alanine transport via diffusion (extracellular to periplasm), encoded by k141_141_41 or k141_211_22 or k141_23_21 or k141_63_2 or k141_97_60.
- DAMP [extracellular space] <=> DAMP [periplasm]. DAMP transport via diffusion (extracellular to periplasm), encoded by k141_141_41 or k141_211_22 or k141_23_21 or k141_63_2 or k141_97_60.
- 1,5-Diaminopentane [extracellular space] <=> 1,5-Diaminopentane [periplasm]. 1,5-Diaminopentane transport via diffusion (extracellular to periplasm), encoded by k141_141_41 or k141_211_22 or k141_23_21 or k141_63_2 or k141_97_60.
- D Arabinose [extracellular space] <=> D Arabinose [periplasm]. D-arabinose transport via diffusion (extracellular to periplasm), encoded by k141_141_41 or k141_211_22 or k141_23_21 or k141_97_60.
- Decanoate (n-C10:0) [extracellular space] <=> Decanoate (n-C10:0) [periplasm]. Decanoate transport via diffusion (extracellular to periplasm), encoded by k141_141_41 or k141_211_22 or k141_23_21 or k141_63_2 or k141_97_60.
- DCMP [extracellular space] <=> DCMP [periplasm]. DCMP transport via diffusion (extracellular to periplasm), encoded by k141_141_41 or k141_211_22 or k141_23_21 or k141_63_2 or k141_97_60.
- 2-Dehydro-3-deoxy-D-gluconate [extracellular space] <=> 2-Dehydro-3-deoxy-D-gluconate [periplasm]. 2-dehydro-3-deoxy-D-gluconate transport via diffusion (extracellular to periplasm), encoded by k141_141_41 or k141_211_22 or k141_23_21 or k141_63_2 or k141_97_60.
- DGMP [extracellular space] <=> DGMP [periplasm]. DGMP transport via diffusion (extracellular to periplasm), encoded by k141_141_41 or k141_211_22 or k141_23_21 or k141_63_2 or k141_97_60.
- Deoxyguanosine [extracellular space] <=> Deoxyguanosine [periplasm]. Deoxyguanosine transport via diffusion (extracellular to periplasm), encoded by k141_141_41 or k141_211_22 or k141_23_21 or k141_63_2 or k141_97_60.
- Dihydroxyacetone [extracellular space] <=> Dihydroxyacetone [periplasm]. Dihydroxyacetone transport via diffusion (extracellular to periplasm), encoded by k141_141_41 or k141_211_22 or k141_23_21 or k141_63_2 or k141_97_60.
- DIMP C10H12N4O7P [extracellular space] <=> DIMP C10H12N4O7P [periplasm]. DIMP transport via diffusion (extracellular to periplasm), encoded by k141_141_41 or k141_211_22 or k141_23_21 or k141_63_2 or k141_97_60.
- Deoxyinosine [extracellular space] <=> Deoxyinosine [periplasm]. Deoxyinosine transport via diffusion (extracellular to periplasm), encoded by k141_141_41 or k141_211_22 or k141_23_21 or k141_63_2 or k141_97_60.
- Dimethyl sulfoxide [extracellular space] <=> Dimethyl sulfoxide [periplasm]. Dimethyl sulfoxide transport via diffusion (extracellular to periplasm), encoded by k141_141_41 or k141_211_22 or k141_23_21 or k141_63_2 or k141_97_60.
- Dimethyl sulfide [extracellular space] <=> Dimethyl sulfide [periplasm]. Dimethyl sulfide transport via diffusion (extracellular to periplasm), encoded by k141_141_41 or k141_211_22 or k141_23_21 or k141_63_2 or k141_97_60.
- Dopamine [extracellular space] <=> Dopamine [periplasm]. Dopamine transport via diffusion (extracellular to periplasm), encoded by k141_141_41 or k141_211_22 or k141_23_21 or k141_63_2 or k141_97_60.
- Doxorubicin [extracellular space] <=> Doxorubicin [periplasm]. Doxorubicin transport via diffusion (extracellular to periplasm), encoded by k141_141_41 or k141_211_22 or k141_23_21 or k141_97_60.
- Deoxyribose [extracellular space] <=> Deoxyribose [periplasm]. Deoxyribose transport via diffusion extracellular to periplasm, encoded by k141_141_41 or k141_211_22 or k141_23_21 or k141_97_60.
- D-Serine [extracellular space] <=> D-Serine [periplasm]. D-serine transport via diffusion (extracellular to periplasm), encoded by k141_141_41 or k141_211_22 or k141_23_21 or k141_63_2 or k141_97_60.
- DTMP [extracellular space] <=> DTMP [periplasm]. DTMP transport via diffusion (extracellular to periplasm), encoded by k141_141_41 or k141_211_22 or k141_23_21 or k141_63_2 or k141_97_60.
- DUMP [extracellular space] <=> DUMP [periplasm]. DUMP transport via diffusion (extracellular to periplasm), encoded by k141_141_41 or k141_211_22 or k141_23_21 or k141_63_2 or k141_97_60.
- D-Xylonate [extracellular space] <=> D-Xylonate [periplasm]. D-xylonate transport via diffusion (extracellular), encoded by k141_211_22 or k141_23_21 or k141_97_60.
- D-Lactate [extracellular space] <=> D-Lactate [periplasm]. D-lactate transport via diffusion (extracellular to periplasm), encoded by k141_141_41 or k141_211_22 or k141_23_21 or k141_63_2 or k141_97_60.
- Ethanolamine [extracellular space] <=> Ethanolamine [periplasm]. Ethanolamine transport via diffusion (extracellular), encoded by k141_141_41 or k141_211_22 or k141_23_21 or k141_63_2 or k141_97_60.
- Ethanesulfonate [extracellular space] <=> Ethanesulfonate [periplasm]. Ethanesulfonate transport via diffusion (extracellular to periplasm), encoded by k141_141_41 or k141_211_22 or k141_23_21 or k141_63_2 or k141_97_60.
- Ethanol [extracellular space] <=> Ethanol [periplasm]. Ethanol transport via diffusion (extracellular to periplasm), encoded by k141_141_41 or k141_211_22 or k141_23_21 or k141_63_2 or k141_97_60.
- D-Fructose 6-phosphate [extracellular space] <=> D-Fructose 6-phosphate [periplasm]. Fructose 6-phosphate transport via diffusion (extracellular to periplasm), encoded by k141_141_41 or k141_211_22 or k141_23_21 or k141_63_2 or k141_97_60.
- Formaldehyde [extracellular space] <=> Formaldehyde [periplasm]. Formaldehyde transport via diffusion (extracellular to periplasm), encoded by k141_141_41 or k141_211_22 or k141_23_21 or k141_63_2 or k141_97_60.
- Fe2+ [extracellular space] <=> Fe2+ [periplasm]. Iron (II) transport via diffusion (extracellular to periplasm), encoded by k141_141_41 or k141_211_22 or k141_23_21 or k141_33_71 or k141_63_2 or k141_97_60.
- Iron (Fe3+) [extracellular space] <=> Iron (Fe3+) [periplasm]. Iron (III) transport via diffusion (extracellular to periplasm), encoded by k141_141_41 or k141_211_22 or k141_23_21 or k141_63_2 or k141_97_60.
- Formamide [extracellular space] <=> Formamide [periplasm]. Formamide transport via diffusion extracellular to periplasm, encoded by k141_141_41 or k141_211_22 or k141_23_21 or k141_97_60.
- Formate [extracellular space] <=> Formate [periplasm]. Formate transport via diffusion (extracellular to periplasm), encoded by k141_141_41 or k141_211_22 or k141_23_21 or k141_63_2 or k141_97_60.
- Fructoselysine [extracellular space] <=> Fructoselysine [periplasm]. Fructoselysine transporter via diffusion (extracellular), encoded by k141_141_41 or k141_211_22 or k141_23_21 or k141_63_2 or k141_97_60.
- D-Fructuronate [extracellular space] <=> D-Fructuronate [periplasm]. D-fructuronate transport via diffusion (extracellular), encoded by k141_141_41 or k141_211_22 or k141_23_21 or k141_63_2 or k141_97_60.
- D-Fructose [extracellular space] <=> D-Fructose [periplasm]. D-fructose transport via diffusion (extracellular to periplasm), encoded by k141_141_41 or k141_211_22 or k141_23_21 or k141_63_2 or k141_97_60.
- L-Fucose [extracellular space] <=> L-Fucose [periplasm]. L-fucose transport via diffusion (extracellular to periplasm), encoded by k141_141_41 or k141_211_22 or k141_23_21 or k141_63_2 or k141_97_60.
- Fumarate [extracellular space] <=> Fumarate [periplasm]. Fumarate transport via diffusion (extracellular to periplasm), encoded by k141_141_41 or k141_211_22 or k141_23_21 or k141_63_2 or k141_97_60.
- Fusidic acid [extracellular space] <=> Fusidic acid [periplasm]. Fusidic acid transport via diffusion (extracellular to periplasm), encoded by k141_141_41 or k141_211_22 or k141_23_21 or k141_97_60.
- D-Glucose 1-phosphate [extracellular space] <=> D-Glucose 1-phosphate [periplasm]. D-glucose 1-phosphate transport via diffusion, encoded by k141_141_41 or k141_211_22 or k141_23_21 or k141_63_2 or k141_97_60.
- Sn-Glycero-3-phosphocholine [extracellular space] <=> Sn-Glycero-3-phosphocholine [periplasm]. Glycero-3-phosphocholine transport via diffusion (extracellular to periplasm), encoded by k141_141_41 or k141_211_22 or k141_23_21 or k141_63_2 or k141_97_60.
- Sn-Glycero-3-phosphoethanolamine [extracellular space] <=> Sn-Glycero-3-phosphoethanolamine [periplasm]. Glycero-3-phosphoethanolamine transport via diffusion (extracellular to periplasm), encoded by k141_141_41 or k141_211_22 or k141_23_21 or k141_63_2 or k141_97_60.
- Glycerophosphoglycerol [extracellular space] <=> Glycerophosphoglycerol [periplasm]. Glycerophoglycerol transport via diffusion (extracellular to periplasm), encoded by k141_141_41 or k141_211_22 or k141_23_21 or k141_63_2 or k141_97_60.
- Sn-Glycero-3-phospho-1-inositol [extracellular space] <=> Sn-Glycero-3-phospho-1-inositol [periplasm]. Glycero-3-phospho-1-inositol transport via diffusion (extracellular to periplasm), encoded by k141_141_41 or k141_211_22 or k141_23_21 or k141_63_2 or k141_97_60.
- Glycerophosphoserine [extracellular space] <=> Glycerophosphoserine [periplasm]. Glycerophosphserine transport via diffusion (extracellular to periplasm), encoded by k141_141_41 or k141_211_22 or k141_23_21 or k141_63_2 or k141_97_60.
- D-Glucose 6-phosphate [extracellular space] <=> D-Glucose 6-phosphate [periplasm]. Glucose 6-phosphate transport via diffusion (extracellular to periplasm), encoded by k141_141_41 or k141_211_22 or k141_23_21 or k141_63_2 or k141_97_60.
- Alpha-D-Galactose 1-phosphate [extracellular space] <=> Alpha-D-Galactose 1-phosphate [periplasm]. D-galactose 1-phosphate transport via diffusion (extracellular to periplasm), encoded by k141_141_41 or k141_211_22 or k141_23_21 or k141_63_2 or k141_97_60.
- D Galactosamine C6H13NO5 [extracellular space] <=> D Galactosamine C6H13NO5 [periplasm]. D Galactosamine transport transport via diffusion extracellular to periplasm, encoded by k141_141_41 or k141_211_22 or k141_23_21 or k141_97_60.
- Beta D-Galactose [extracellular space] <=> Beta D-Galactose [periplasm]. Beta D-galactose transport via diffusion (extracellular to periplasm), encoded by k141_141_41 or k141_211_22 or k141_23_21 or k141_63_2 or k141_97_60.
- L-Galactonate [extracellular space] <=> L-Galactonate [periplasm]. L-galactonate transport via diffusion (extracellular to periplasm), encoded by k141_141_41 or k141_211_22 or k141_23_21 or k141_63_2 or k141_97_60.
- D-Galactonate [extracellular space] <=> D-Galactonate [periplasm]. D-galactonate transport via diffusion (extracellular to periplasm), encoded by k141_141_41 or k141_211_22 or k141_23_21 or k141_63_2 or k141_97_60.
- D-Galactarate [extracellular space] <=> D-Galactarate [periplasm]. D-galactarte transport via diffusion (extracellular to periplasm), encoded by k141_141_41 or k141_211_22 or k141_23_21 or k141_63_2 or k141_97_60.
- Galactitol [extracellular space] <=> Galactitol [periplasm]. Galactitol transport via diffusion (extracellular to periplasm), encoded by k141_141_41 or k141_211_22 or k141_23_21 or k141_63_2 or k141_97_60.
- D-Galacturonate [extracellular space] <=> D-Galacturonate [periplasm]. D-galacturonate transport via diffusion (extracellular to periplasm), encoded by k141_141_41 or k141_211_22 or k141_23_21 or k141_63_2 or k141_97_60.
- D-Galactose [extracellular space] <=> D-Galactose [periplasm]. D-galactose transport via diffusion (extracellular to periplasm), encoded by k141_141_41 or k141_211_22 or k141_23_21 or k141_63_2 or k141_97_60.
- D-Glucosamine 6-phosphate [extracellular space] <=> D-Glucosamine 6-phosphate [periplasm]. D-glucosamine 6-phosphate transport via diffusion (extracellular to periplasm), encoded by k141_141_41 or k141_211_22 or k141_23_21 or k141_63_2 or k141_97_60.
- D-Glucosamine [extracellular space] <=> D-Glucosamine [periplasm]. D-glucosamine transport via diffusion (extracellular to periplasm), encoded by k141_141_41 or k141_211_22 or k141_23_21 or k141_63_2 or k141_97_60.
- Gamma-butyrobetaine [extracellular space] <=> Gamma-butyrobetaine [periplasm]. Gamma-butyrobetaine transport via diffusion (extracellular to periplasm), encoded by k141_141_41 or k141_211_22 or k141_23_21 or k141_97_60.
- GDP [extracellular space] <=> GDP [periplasm]. GDP transport via diffusion (extracellular to periplasm), encoded by k141_141_41 or k141_211_22 or k141_23_21 or k141_63_2 or k141_97_60.
- D-Gluconate [extracellular space] <=> D-Gluconate [periplasm]. D-gluconate transport via diffusion (extracellular to periplasm), encoded by k141_141_41 or k141_211_22 or k141_23_21 or k141_63_2 or k141_97_60.
- D-Glucarate [extracellular space] <=> D-Glucarate [periplasm]. D-glucarate transport via diffusion (extracellular to periplasm), encoded by k141_141_41 or k141_211_22 or k141_23_21 or k141_63_2 or k141_97_60.
- D-Glucuronate 1-phosphate [extracellular space] <=> D-Glucuronate 1-phosphate [periplasm]. D-glucuronate 1-phosphate transport via diffusion (extracellular to periplasm), encoded by k141_141_41 or k141_211_22 or k141_23_21 or k141_63_2 or k141_97_60.
- D-Glucuronate [extracellular space] <=> D-Glucuronate [periplasm]. D-glucuronat transport via diffusion (extracellular to periplasm), encoded by k141_141_41 or k141_211_22 or k141_23_21 or k141_63_2 or k141_97_60.
- D-Glucose [extracellular space] <=> D-Glucose [periplasm]. Glucose transport via diffusion (extracellular to periplasm), encoded by k141_141_41 or k141_211_22 or k141_23_21 or k141_97_60.
- L-Glutamine [extracellular space] <=> L-Glutamine [periplasm]. L-glutamine transport via diffusion (extracellular to periplasm), encoded by k141_141_41 or k141_211_22 or k141_23_21 or k141_63_2 or k141_97_60.
- L-Glutamate [extracellular space] <=> L-Glutamate [periplasm]. L-glutamate transport via diffusion (extracellular to periplasm), encoded by k141_141_41 or k141_211_22 or k141_23_21 or k141_63_2 or k141_97_60.

Subsystem: Transport, Outer Membrane Porin